Peptidoglycan biosynthesis in Streptococcus mutans
Subsystem of 1309.331 (emmamglass/PATHGENN), a genome-scale metabolic model of Streptococcus mutans. It holds 7 reactions and 8 genes.
The model file names no subsystems; reactions are grouped by the subsystem or pathway that their identifiers have in BiGG, VMH, KEGG or MetaCyc, so a group may be only a fragment of its pathway.
Identifiers like smu:SMU_244 are KEGG genes, often of other species, which seem to stand in for this genome's matching genes.

1. Undecaprenyl-diphosphate phosphohydrolase, EC 3.6.1.27
   Bactoprenyl diphosphate + H2O => Phosphate + 2 H+ + Undecaprenylphosphate  (cytosol)
   Genes: smu:SMU_244 or smc:SmuNN2025_0419 or psed:DM292_00360

2. Udpmurac(Oyl-L-Ala-D-Gamma-Glu-L-Lys-D-Ala-D-Ala):Undecaprenyl-Phosphate Phospho-N-Acetylmuramoyl-Pentapeptide-Transferase, EC 2.7.8.13
   UDPMurAc(oyl-L-Ala-D-gamma-Glu-L-Lys-D-Ala-D-Ala) + Undecaprenylphosphate <=> MurAc(oyl-L-Ala-D-gamma-Glu-L-Lys-D-Ala-D-Ala)-diphospho- undecaprenol + UMP  (cytosol)
   Genes: smj:SMULJ23_1531

3. Udp-N-Acetylmuramoyl-L-Alanyl-Gamma-D-Glutamyl-Meso-2,6-Diaminopimeloyl-D-Alanyl-D-Alanine:Undecaprenyl-Phosphate Phospho-N-Acetylmuramoyl-Pentapeptide-Transferase, EC 2.7.8.13
   Undecaprenylphosphate + UDP-N-acetylmuramoyl-L-alanyl-D-glutamyl-6-carboxy-L-lysyl-D-alanyl- D-alanine <=> Undecaprenyl-diphospho-N-acetylmuramoyl-L-alanyl-D-glutamyl-meso-2-6-diaminopimeloyl-D-alanyl-D-alanine + UMP  (cytosol)
   Genes: smj:SMULJ23_1531

4. Udp-N-Acetyl-D-Glucosamine:Undecaprenyl-Diphospho-N-Acetylmuramoyl-L-Alanyl-Gamma-D-Glutamyl-Meso-2,6-Diaminopimeloyl-D-Alanyl-D-Alanine 4-Beta-N-Acetylglucosaminlytransferase, EC 2.4.1.227
   Undecaprenyl-diphospho-N-acetylmuramoyl-L-alanyl-D-glutamyl-meso-2-6-diaminopimeloyl-D-alanyl-D-alanine + UDP-N-acetylglucosamine <=> Undecaprenyl-diphospho-N-acetylmuramoyl--N-acetylglucosamine-L-ala-D-glu-meso-2-6-diaminopimeloyl-D-ala-D-ala + UDP  (cytosol)
   Genes: smu:SMU_549

5. Udp-N-Acetyl-D-Glucosamine:N-Acetyl-Alpha-D-Muramyl(Oyl-L-Ala-Gamma-D-Glu-L-Lys-D-Ala-D-Ala)-Diphosphoundecaprenol 4-Beta-N-Acetylglucosaminlytransferase, EC 2.4.1.227
   UDP-N-acetylglucosamine + MurAc(oyl-L-Ala-D-gamma-Glu-L-Lys-D-Ala-D-Ala)-diphospho- undecaprenol <=> Undecaprenyl-diphospho-N-acetylmuramoyl-(N-acetylglucosamine)-L-alanyl-gamma-D-glutamyl-L-lysyl-D-alanyl-D-alanine + UDP  (cytosol)
   Genes: smu:SMU_549

6. Udp-N-Acetylmuramoyl-L-Alanyl-D-Glutamate:L-Lysine Gamma-Ligase (Adp-Forming), EC 6.3.2.7
   UDP-N-acetylmuramoyl-L-alanyl-D-glutamate + ATP + L-Lysine => UDP-N-acetylmuramoyl-L-alanyl-D-glutamyl-L-lysine + ADP + Phosphate + H+  (cytosol)
   Genes: smut:SMUGS5_07580

7. Udp-N-Acetylmuramoyl-L-Alanyl-D-Glutamyl-L-Lysine:Alanyl-D-Alanine Ligase (Adp-Forming), EC 6.3.2.10
   UDP-N-acetylmuramoyl-L-alanyl-D-glutamyl-L-lysine + ATP + Ala-Ala <=> UDP-N-acetylmuramoyl-L-alanyl-D-glutamyl-L-lysyl-D-alanyl-D-alanine + ADP + Phosphate + H+  (cytosol)
   Genes: slac:SKTS_14590 or smut:SMUGS5_02650